Deoxyribose and Deoxynucleoside Catabolism in Staphylococcus aureus subsp. aureus USA300
Subsystem of Staphylococcus_aureus_subsp._aureus_USA300_SEED_model (yw595/SEED), a genome-scale metabolic model of Staphylococcus aureus subsp. aureus USA300. It holds 6 reactions and 6 genes.

- Phosphate + H+ + Deoxyguanosine <=> Guanine + deoxyribose-1-phosphate in the cytosol. Deoxyguanosine:orthophosphate ribosyltransferase (EC 2.4.2.4), encoded by (peg.698) or (peg.1449).
- Phosphate + H+ + Deoxyadenosine <=> Adenine + deoxyribose-1-phosphate in the cytosol. Deoxyadenosine:orthophosphate ribosyltransferase (EC 2.4.2.4), encoded by (peg.698) or (peg.1449).
- deoxyribose-1-phosphate <=> deoxyribose-5-phosphate in the cytosol. 2-Deoxy-D-ribose 1-phosphate 1,5-phosphomutase (EC 5.4.2.7), encoded by peg.1269.
- deoxyribose-5-phosphate <=> Acetaldehyde + Glyceraldehyde3-phosphate in the cytosol. 2-Deoxy-D-ribose-5-phosphate acetaldehyde-lyase (EC 4.1.2.4), encoded by (peg.1268) or (peg.697).
- ADP + deoxyribose-5-phosphate <=> ATP + Thyminose in the cytosol. Deoxyribokinase (EC 2.7.1.15), encoded by peg.2191.
- Ribose 1-phosphate <=> ribose-5-phosphate in the cytosol. D-Ribose 1,5-phosphomutase (EC 5.4.2.7), encoded by peg.1269.